ELEG2014-04.16 (LewisLabUCSD/celegans_reconciliation): fatty acid biosynthesis
Organism: an organism or community that the file does not name
68 reactions and 10 genes.

1. Stearoyl-CoA 9-desaturase (1_14_19_1_RXN_m), EC 1.14.19.1
   2 a ferrocytochrome b5 + stearoyl-CoA + oxygen + 2 proton => 2 a ferricytochrome b5 + oleoyl-CoA + 2 H2O  (mitochondrion)
   Genes: (fat-2) or (fat-5)
   Evidence: PMID 10872837, 11035803, 12502713

2. 3-oxo-stearoyl-[acyl-carrier protein] synthase (RXN_9543_c), EC 2.3.1.-
   proton + palmitoyl-CoA + malonyl-CoA => 3-oxo-stearoyl-CoA + CO2 + coenzyme A  (cytosol)

3. 3-oxo-stearoyl-CoA-reductase (RXN_9544_c), EC 1.1.1.-
   3-oxo-stearoyl-CoA + NADPH + proton => 3-hydroxy-stearoyl-CoA + NADP+  (cytosol)

4. 3-hydroxystearoyl-dehydratase (ECOAH8_c), EC 4.2.1.59
   3-hydroxy-stearoyl-CoA => trans-2,3-stearoyl-CoA + H2O  (cytosol)

5. trans-2,3-stearoyl-CoA-reductase (NADPH, B-specific) (RXN_9546_c), EC 1.3.1.-
   trans-2,3-stearoyl-CoA + NADPH + proton => stearoyl-CoA + NADP+  (cytosol)

6. Stearoyl-CoA hydrolase (FACOAE180_c), EC 3.1.2.2
   stearoyl-CoA + H2O <=> proton + stearate + coenzyme A  (cytosol)
   Genes: (W03D8.8) or (K05B2.4) or (T05E7.1)

7. Stearoyl-CoA 9-desaturase (1_14_19_1_RXN_c), EC 1.14.19.1
   2 a ferrocytochrome b5 + stearoyl-CoA + oxygen + 2 proton => 2 a ferricytochrome b5 + oleoyl-CoA + 2 H2O  (cytosol)
   Genes: (fat-7) or (fat-6) or (fat-4) or (fat-3) or (fat-2) or (fat-5)
   Evidence: PMID 10872837, 11035803, 12502713

8. RXN_9666_c, EC 3.1.2.2
   oleoyl-CoA + H2O <=> proton + oleate + coenzyme A  (cytosol)
   Genes: (W03D8.8) or (K05B2.4)

9. acetoacetyl-[acyl-carrier protein] reductase (RXN_9514_c), EC 1.1.1.100
   an acetoacetyl-[acp] + NADPH + proton => an (R)-3-hydroxybutanoyl-[acp] + NADP+  (cytosol)
   Genes: fasn-1

10. Crotonoyl-[acyl-carrier protein] hydratase (4_2_1_58_RXN_c), EC 4.2.1.58
   an (R)-3-hydroxybutanoyl-[acp] => H2O + a crotonyl-[acp]  (cytosol)
   Genes: fasn-1

11. Crotonyl-[acyl-carrier protein] reductase (NADP) (RXN_9515_c), EC 1.3.1.39
   a crotonyl-[acp] + NADP+ => a butyryl-[acp] + NADPH + proton  (cytosol)
   Genes: fasn-1

12. 3-oxo-hexanoyl-[acyl-carrier protein] synthase (RXN_9648_c), EC 2.3.1.41
   a butyryl-[acp] + malonyl-CoA => a 3-oxo-hexanoyl-[acp] + CO2 + coenzyme A  (cytosol)
   Genes: fasn-1

13. 3-hydroxyhexanoyl-[acyl-carrier protein] reductase (3OAR60_c), EC 1.1.1.100
   a 3-oxo-hexanoyl-[acp] + NADPH + proton => an (R)-3-hydroxyhexanoyl-[acp] + NADP+  (cytosol)
   Genes: fasn-1

14. 3-hydroxyhexanoyl-[acyl-carrier protein] dehydratase (3HAD60_c), EC 4.2.1.59
   an (R)-3-hydroxyhexanoyl-[acp] => a trans hex-2-enoyl-[acp] + H2O  (cytosol)
   Genes: fasn-1

15. trans hex-2-enoyl-[acp] reductase (NADPH, B-specific) (EAR60y_c), EC 1.3.1.39
   a trans hex-2-enoyl-[acp] + NADPH + proton => a hexanoyl-[acp] + NADP+  (cytosol)
   Genes: fasn-1

16. 3-oxo-octanoyl-[acyl-carrier protein] synthase (RXN_9650_c), EC 2.3.1.41
   a hexanoyl-[acp] + malonyl-CoA => a 3-oxo-octanoyl-[acp] + CO2 + coenzyme A  (cytosol)
   Genes: fasn-1

17. 3-oxo-octanoyl-[acyl-carrier protein] reductase (3OAR80_c), EC 1.1.1.100
   a 3-oxo-octanoyl-[acp] + NADPH + proton => an (R)-3-hydroxyoctanoyl-[acp] + NADP+  (cytosol)
   Genes: fasn-1

18. 3-hydroxyoctanoyl-[acyl-carrier protein] dehydratase (3HAD80_c), EC 4.2.1.59
   an (R)-3-hydroxyoctanoyl-[acp] => a trans oct-2-enoyl-[acp] + H2O  (cytosol)
   Genes: fasn-1

19. trans oct-2-enoyl-[acyl-carrier protein] reductase (NADPH, B-specific) (EAR80y_c), EC 1.3.1.39
   a trans oct-2-enoyl-[acp] + NADPH + proton => an octanoyl-[acp] + NADP+  (cytosol)
   Genes: fasn-1

20. 3-oxo-decanoyl-[acyl-carrier protein] synthase (RXN_9651_c), EC 2.3.1.41
   an octanoyl-[acp] + malonyl-CoA => a 3-oxo-decanoyl-[acp] + CO2 + coenzyme A  (cytosol)
   Genes: fasn-1

21. 3-oxo-decanoyl-[acyl-carrier protein] reductase (3OAR100_c), EC 1.1.1.100
   a 3-oxo-decanoyl-[acp] + NADPH + proton => an (R)-3-hydroxydecanoyl-[acp] + NADP+  (cytosol)
   Genes: fasn-1

22. RXN_9655_c, EC 4.2.1.59
   an (R)-3-hydroxydecanoyl-[acp] => a trans-Delta2-decenoyl-[acp] + H2O  (cytosol)
   Genes: fasn-1

23. trans-Δ2-decenoyl-[acp]reductase (NADPH,                        B-specific) (RXN_9530_c), EC 1.3.1.39
   a trans-Delta2-decenoyl-[acp] + NADPH + proton => a decanoyl-[acp] + NADP+  (cytosol)
   Genes: fasn-1

24. fatty acyl-ACP thioesterase (RXN909_201_c), EC 6.2.1.20
   a decanoyl-[acp] + AMP + diphosphate + proton => a holo-[acp] + caprate + ATP  (cytosol)

25. 3-oxo-dodecanoyl-[acyl-carrier protein] synthase (RXN_9652_c), EC 2.3.1.41
   a decanoyl-[acp] + malonyl-CoA => a 3-oxo-dodecanoyl-[acp] + CO2 + coenzyme A  (cytosol)
   Genes: fasn-1

26. 3-oxo-dodecanoyl-[acyl-carrier protein] reductase (3OAR120_c), EC 1.1.1.100
   a 3-oxo-dodecanoyl-[acp] + NADPH + proton => a (R)-3-hydroxydodecanoyl-[acp] + NADP+  (cytosol)
   Genes: fasn-1

27. 3-hydroxydodecanoyl-[acyl-carrier protein] dehydratase (3HAD120_c), EC 4.2.1.59
   a (R)-3-hydroxydodecanoyl-[acp] => a trans dodec-2-enoyl-[acp] + H2O  (cytosol)
   Genes: fasn-1

28. trans dodec-2-enoyl-[acyl-carrier protein] reductase (NADPH, B-specific) (EAR120y_c), EC 1.3.1.39
   a trans dodec-2-enoyl-[acp] + NADPH + proton => a dodecanoyl-[acp] + NADP+  (cytosol)
   Genes: fasn-1

29. 3-oxo-meristoyl-[acyl-carrier protein] synthase (RXN_9653_c), EC 2.3.1.41
   a dodecanoyl-[acp] + malonyl-CoA => a 3-oxo-myristoyl-[acp] + CO2 + coenzyme A  (cytosol)
   Genes: fasn-1

30. 3-oxo-meristoyl-[acyl-carrier protein] reductase (3OAR140_c), EC 1.1.1.100
   a 3-oxo-myristoyl-[acp] + NADPH + proton => an (3R)-3-hydroxymyristoyl-[acp] + NADP+  (cytosol)
   Genes: fasn-1

31. 3-hydroxymyristoyl-[acyl-carrier protein] dehydratase (3HAD140_c), EC 4.2.1.59
   an (3R)-3-hydroxymyristoyl-[acp] => a trans tetradec-2-enoyl-[acp] + H2O  (cytosol)
   Genes: fasn-1

32. trans tetradec-2-enoyl-[acyl-carrier-protein] reductase (NADPH, B-specific) (RXN_9538_c), EC 1.3.1.39
   a trans tetradec-2-enoyl-[acp] + NADPH + proton => a myristoyl-[acp] + NADP+  (cytosol)
   Genes: fasn-1

33. 3-oxo-palmitoyl-[acyl-carrier protein] synthase (RXN_9654_c), EC 2.3.1.41
   a myristoyl-[acp] + malonyl-CoA => a 3-oxo-palmitoyl-[acp] + CO2 + coenzyme A  (cytosol)
   Genes: fasn-1

34. 3-oxo-palmitoyl-[acyl-carrier protein] reductase (RXN_9540_c), EC 1.1.1.100
   a 3-oxo-palmitoyl-[acp] + NADPH + proton => an (R)-3-hydroxypalmitoyl-[acp] + NADP+  (cytosol)
   Genes: fasn-1

35. 3-hydroxypalmitoyl-[acyl-carrier protein] dehydratase (4_2_1_61_RXN_c), EC 4.2.1.61
   an (R)-3-hydroxypalmitoyl-[acp] => H2O + a trans hexadecenoyl-[acp]  (cytosol)
   Genes: fasn-1

36. trans hexadecenoyl-[acp] reductase (NADPH, B-specific) (RXN_9542_c), EC 1.3.1.39
   a trans hexadecenoyl-[acp] + NADPH + proton => a palmitoyl-[acp] + NADP+  (cytosol)
   Genes: fasn-1

37. 3-oxo-stearoyl-[acyl-carrier protein] synthase (RXN_9632_c), EC 2.3.1.41
   a palmitoyl-[acp] + malonyl-CoA + proton => a 3-oxo-stearoyl-[acp] + CO2 + coenzyme A  (cytosol)
   Genes: fasn-1

38. 3-oxo-stearoyl-[acyl-carrier protein] reductase (RXN_9633_c), EC 1.1.1.100
   a 3-oxo-stearoyl-[acp] + NADPH + proton => a (R)-3-hydroxystearoyl-[acp] + NADP+  (cytosol)
   Genes: fasn-1

39. 3-hydroxystearoyl-[acyl-carrier protein] dehydratase (RXN_9634_c), EC 4.2.1.59
   a (R)-3-hydroxystearoyl-[acp] => a trans-octadec-2-enoyl-[acp] + H2O  (cytosol)
   Genes: fasn-1

40. trans-octadec-2-enoyl-[acyl-carrier-protein] reductase (EAR180_c), EC 1.3.1.39
   a trans-octadec-2-enoyl-[acp] + NADH + proton => a stearoyl-[acp] + NAD+  (cytosol)
   Genes: fasn-1

41. beta-ketoacyl-ACP synthesis (RXN909_152_c), EC 2.3.1.41
   a stearoyl-[acp] + malonyl-CoA + proton => a 3-oxo-arachidoyl-[acp] + coenzyme A + CO2  (cytosol)
   Genes: fasn-1

42. beta-ketoacyl-acp reductase (RXN909_153_c), EC 1.1.1.100
   a 3-oxo-arachidoyl-[acp] + NADPH => a (R)-3-hydroxyarachidoyl-[acp] + NADP+  (cytosol)
   Genes: fasn-1

43. 3-hydroxyarchidoyl-[acp] dehydrase (RXN1G_320_c), EC 4.2.1.-
   a (R)-3-hydroxyarachidoyl-[acp] => a trans-eicos-2-enoyl-[acp] + H2O + proton  (cytosol)
   Genes: fasn-1

44. trans-eicos-2-enoyl-[acyl-carrier protein] reductase (NADPH, B-specific) (RXN1G_395_c), EC 1.3.1.39
   a trans-eicos-2-enoyl-[acp] + NADH + proton => an arachidoyl-[acp] + NAD+  (cytosol)
   Genes: fasn-1

45. 3-oxo-behenoyl-[acp] synthase (RXN1G_445_c), EC 2.3.1.-
   an arachidoyl-[acp] + malonyl-CoA => a 3-oxo-behenoyl-[acp] + CO2 + coenzyme A  (cytosol)
   Genes: fasn-1

46. 3-oxobehenoyl-[acyl-carrier protein] reductase (RXN1G_469_c), EC 1.1.1.100
   a 3-oxo-behenoyl-[acp] + NADPH => a (R)-3-hydroxybehenoyl-[acp] + NADP+  (cytosol)
   Genes: fasn-1

47. 3-hydroxybehenoyl-[acp] dehydrase (RXN1G_479_c), EC 4.2.1.-
   a (R)-3-hydroxybehenoyl-[acp] => a trans-docos-2-enoyl-[acp] + H2O + proton  (cytosol)
   Genes: fasn-1

48. trans-docos-2-enoyl-[acyl-carrier protein] reductase (NADPH, B-specific) (RXN1G_488_c), EC 1.3.1.39
   a trans-docos-2-enoyl-[acp] + NADH + proton => a behenoyl-[acp] + NAD+  (cytosol)
   Genes: fasn-1

49. acyl-ACP-hydrolase (RXN909_177_c), EC 3.1.2.14
   a behenoyl-[acp] + H2O => behenate + a holo-[acp]  (cytosol)
   Genes: fasn-1

50. 3-oxo-lignoceroyl-[acyl-carrier protein] synthase (RXN1G_499_c), EC 2.3.1.-
   a behenoyl-[acp] + malonyl-CoA => a 3-oxo-lignoceroyl-[acp] + CO2 + coenzyme A  (cytosol)
   Genes: fasn-1

51. 3-oxo-lignoceroyl-[acyl-carrier protein] reductase (RXN1G_508_c), EC 1.1.1.100
   a 3-oxo-lignoceroyl-[acp] + NADPH => a (R)-3-hydroxylignoceroyl-[acp] + NADP+  (cytosol)
   Genes: fasn-1

52. 3-hydroxylignoceroyl-[acyl-carrier protein] dehydratase (RXN1G_517_c), EC 4.2.1.-
   a (R)-3-hydroxylignoceroyl-[acp] => a trans-tetracos-2-enoyl-[acp] + H2O + proton  (cytosol)
   Genes: fasn-1

53. trans-tetracos-2-enoyl-[acyl-carrier protein] reductase (NADPH, B-specific) (RXN1G_526_c), EC 1.3.1.39
   a trans-tetracos-2-enoyl-[acp] + NADH + proton => a lignoceroyl-[acp] + NAD+  (cytosol)
   Genes: fasn-1

54. RXN_10059_c, EC 2.3.1.-
   a lignoceroyl-[acp] + malonyl-CoA => a 3-oxo-cerotoyl-[acp] + coenzyme A + CO2  (cytosol)
   Genes: fasn-1

55. RXN_10060_c, EC 1.1.1.100
   a 3-oxo-cerotoyl-[acp] + NADPH => a (R)-3-hydroxycerotoyl-[acp] + NADP+  (cytosol)
   Genes: fasn-1

56. 3-hydroxycerotyl-[acp] dehydrase (RXN_10061_c), EC 4.2.1.-
   a (R)-3-hydroxycerotoyl-[acp] => a trans-hexacos-2-enoyl-[acp] + H2O + proton  (cytosol)
   Genes: fasn-1

57. trans-hexacos-2-enoyl-[acp] reductase (RXN_10062_c), EC 1.3.1.39
   a trans-hexacos-2-enoyl-[acp] + NADH + proton => a cerotoyl-[acp] + NAD+  (cytosol)
   Genes: fasn-1

58. cerotoyl-[acyl-carrier protein] reductase (RXN1G_536_c), EC 2.3.1.-
   a cerotoyl-[acp] + coenzyme A => cerotoyl-CoA + a holo-[acp]  (cytosol)
   Genes: fasn-1

59. acyl-ACP-hydrolase (RXN909_179_c), EC 3.1.2.14
   a cerotoyl-[acp] + H2O => cerotate + a holo-[acp]  (cytosol)
   Genes: fasn-1

60. acyl-ACP-hydrolase (RXN909_178_c), EC 3.1.2.14
   a lignoceroyl-[acp] + H2O => lignocerate + a holo-[acp]  (cytosol)
   Genes: fasn-1

61. acyl-ACP-hydrolase (RXN909_176_c), EC 3.1.2.14
   an arachidoyl-[acp] + H2O => arachidate + a holo-[acp]  (cytosol)
   Genes: fasn-1

62. Fatty acyl ACP hydrolase (FA180ACPH_c), EC 3.1.2.14
   a stearoyl-[acp] + H2O => stearate + a holo-[acp]  (cytosol)
   Genes: fasn-1

63. RXN_9549_c, EC 3.1.2.14
   a palmitoyl-[acp] + H2O => palmitate + a holo-[acp]  (cytosol)
   Genes: fasn-1

64. myristoyl-ACP hydrolase activity (RXN_10727_c), EC 3.1.2.14
   a myristoyl-[acp] + H2O => a holo-[acp] + myristate  (cytosol)
   Genes: fasn-1

65. Dodecanoyl-[acyl-carrier protein] hydrolase (FA120ACPH_c), EC 3.1.2.21
   a dodecanoyl-[acp] + H2O => a holo-[acp] + laurate  (cytosol)

66. Acyl-[acyl-carrier-protein] synthetase  (n-C8:0) (AACPS9_c), EC 6.2.1.20
   an octanoyl-[acp] + AMP + diphosphate => octanoate + a holo-[acp] + ATP  (cytosol)

67. RXN909_202_c
   a hexanoyl-[acp] + H2O => a holo-[acp] + hexanoate + proton  (cytosol)

68. RXN909_203_c
   a butyryl-[acp] + H2O => proton + butyrate + a holo-[acp]  (cytosol)

Genes: fasn-1, fat-2, fat-5, W03D8.8, K05B2.4, T05E7.1, fat-7, fat-6, fat-4, fat-3